Alanine and aspartate metabolism in Enterococcus faecium EnGen0375
Subsystem of AGORA2 Enterococcus faecium EnGen0375, a genome-scale metabolic model of Enterococcus faecium EnGen0375, version 2.01. It holds 7 reactions and 9 genes.

- L-alanine <=> D-alanine in the cytosol. Alanine Racemase (EC 5.1.1.1), encoded by 1138937.4.567.peg.
- 2 D-alanine + ATP => ADP + D-Alanyl-D-alanine + H+ + phosphate in the cytosol. D-alanine--D-alanine ligase (EC 6.3.2.4), no gene assigned.
- N(omega)-(L-Arginino)succinate <=> L-arginine + Fumarate in the cytosol. Argininosuccinate Lyase (EC 4.3.2.1), encoded by 1138937.4.1699_25.peg.
- N-acetyl-L-aspartate(2-) + H2O => Acetate + L-aspartate in the cytosol. N-Acetyl-L-Aspartate Amidohydrolase (EC 3.5.1.15), encoded by I575_RS16040.
- L-aspartate + ATP + L-glutamine + H2O => AMP + L-asparagine + L-glutamate + H+ + Diphosphate in the cytosol. Asparagine Synthase (Glutamine-Hydrolysing) (EC 6.3.5.4), encoded by 1138937.4.1178_11.peg.
- L-asparagine + H2O => L-aspartate + Ammonium in the cytosol. L-Asparagine Amidohydrolase / Cyanoamino Acid Metabolism / Nitrogen Metabolism Ec:3.5.1.1 Ec:3.5.1.38, encoded by 1138937.4.1944_15.peg.
- 2-Oxoglutarate + L-aspartate <=> L-glutamate + Oxaloacetate in the cytosol. Aspartate Transaminase (EC 2.6.1.1), encoded by 1138937.4.114.peg or 1138937.4.1955.peg or 1138937.4.2550.peg or 1138937.4.269.peg.

Genes: 1138937.4.567.peg, 1138937.4.1699_25.peg, 1138937.4.1178_11.peg, 1138937.4.114.peg, 1138937.4.1955.peg, 1138937.4.2550.peg, 1138937.4.269.peg, I575_RS16040, 1138937.4.1944_15.peg